Cardiolipin Biosynthesis CL(i-15:0/i-15:0/a-17:0/20:0) (PW539583)

Organism: Mus musculus
Category: Metabolic
Propagated by homology from PW451341

Description:
Cardiolipin (CL) is an important component of the inner mitochondrial membrane where it constitutes about 20% of the total lipid composition. It is essential for the optimal function of numerous enzymes that are involved in mitochondrial energy metabolism (Wikipedia). Cardiolipin biosynthesis occurs mainly in the mitochondria, but there also exists an alternative synthesis route for CDP-diacylglycerol that takes place in the endoplasmic reticulum. This second route may supplement this pathway. All membrane-localized enzymes are coloured dark green in the image. First, dihydroxyacetone phosphate (or glycerone phosphate) from glycolysis is used by the cytosolic enzyme glycerol-3-phosphate dehydrogenase [NAD(+)] to synthesize sn-glycerol 3-phosphate. Second, the mitochondrial outer membrane enzyme glycerol-3-phosphate acyltransferase esterifies an acyl-group to the sn-1 position of sn-glycerol 3-phosphate to form 1-acyl-sn-glycerol 3-phosphate (lysophosphatidic acid or LPA). Third, the enzyme 1-acyl-sn-glycerol-3-phosphate acyltransferase converts LPA into phosphatidic acid (PA or 1,2-diacyl-sn-glycerol 3-phosphate) by esterifying an acyl-group to the sn-2 position of the glycerol backbone. PA is then transferred to the inner mitochondrial membrane to continue cardiolipin synthesis. Fourth, magnesium-dependent phosphatidate cytidylyltransferase catalyzes the conversion of PA into CDP-diacylglycerol. Fifth, CDP-diacylglycerol--glycerol-3-phosphate 3-phosphatidyltransferase synthesizes phosphatidylglycerophosphate (PGP). Sixth, phosphatidylglycerophosphatase and protein-tyrosine phosphatase dephosphorylates PGP to form phosphatidylglycerol (PG). Last, cardiolipin synthase catalyzes the synthesis of cardiolipin by transferring a phosphatidyl group from a second CDP-diacylglycerol to PG. It requires a divalent metal cation cofactor.

Reactions among these elements:
1. Dihydroxyacetone phosphate + NADH => Glycerol 3-phosphate + NAD; catalyst: Glycerol-3-phosphate dehydrogenase [NAD(+)], cytoplasmic (Gpd1)
2. Isopentadecanoyl-CoA + Glycerol 3-phosphate => Coenzyme A + LysoPA(i-15:0/0:0); catalyst: Glycerol-3-phosphate acyltransferase

Proteins:
Glycerol-3-phosphate dehydrogenase [NAD(+)], cytoplasmic (Gpd1, P13707); Glycerol-3-phosphate dehydrogenase [NAD(+)], cytoplasmic (Gpd1, Q5DTS5); 1-Acyl-sn-glycerol-3-phosphate acyltransferase epsilon (Agpat5, Q9D1E8); 1-acyl-sn-glycerol-3-phosphate acyltransferase epsilon (Agpat5, Q8CGN6); Phosphatidate cytidylyltransferase 2 (Cds2, Q99L43); Phosphatidate cytidylyltransferase 2 (Cds2, Q6NSU1); CDP-diacylglycerol--glycerol-3-phosphate 3-phosphatidyltransferase, mitochondrial (Pgs1, Q8BHF7); CDP-diacylglycerol--glycerol-3-phosphate 3-phosphatidyltransferase, mitochondrial (Pgs1, Q8R4R7); Phosphatidylglycerophosphatase and protein-tyrosine phosphatase 1 (Ptpmt1, Q66GT5); Phosphatidylglycerophosphatase and protein-tyrosine phosphatase 1 (Ptpmt1, Q9D622); Glycerol-3-phosphate acyltransferase; Cardiolipin synthase

Genes in the diagram:
Gpam, Crls1

Metabolites:
CDP-DG(i-15:0/i-15:0); Coenzyme A; Cytidine monophosphate; Cytidine triphosphate; Dihydroxyacetone phosphate; Glycerol 3-phosphate; Hydrogen Ion; Isopentadecanoyl-CoA; LysoPA(i-15:0/0:0); NAD; NADH; PA(i-15:0/i-15:0); PG(16:0/16:0); Phosphate; Pyrophosphate; Water